Cofactor and Prosthetic Group Biosynthesis in an organism or community that the file does not name
Subsystem of bin_16_metaspades (gzampieri/coco_paper), a genome-scale metabolic model of an organism or community that the file does not name. It holds 76 reactions and 43 genes.
The model file names no subsystems; reactions are grouped by the subsystem or pathway that their identifiers have in BiGG, VMH, KEGG or MetaCyc, so a group may be only a fragment of its pathway.

1. Acyl-carrier protein synthase, EC 2.7.8.7
   Apoprotein + Coenzyme A → Acyl carrier protein + H+ + Adenosine 3',5'-bisphosphate  (cytosol)
   Genes: bin_16_metaspades__88_1

2. Aspartate 1-decarboxylase, EC 4.1.1.15
   L-Aspartate + H+ → Beta-Alanine + CO2  (cytosol)
   Genes: bin_16_metaspades__3_5

3. Pantothenate synthase, EC 6.3.2.1
   Beta-Alanine + ATP + (R)-Pantoate → AMP + H+ + (R)-Pantothenate + Diphosphate  (cytosol)
   Genes: bin_16_metaspades__3_4

4. Pantothenate kinase, EC 2.7.1.33
   ATP + (R)-Pantothenate → D-4'-Phosphopantothenate + ADP + H+  (cytosol)
   Genes: bin_16_metaspades__1_23 or bin_16_metaspades__56_4

5. Phosphopantothenate-cysteine ligase, EC 6.3.2.5
   D-4'-Phosphopantothenate + CTP + L-Cysteine → N-((R)-4-Phosphopantothenoyl)-L-cysteine + CMP + H+ + Diphosphate  (cytosol)
   Genes: bin_16_metaspades__1_60

6. Phosphopantothenoylcysteine decarboxylase, EC 4.1.1.36
   N-((R)-4-Phosphopantothenoyl)-L-cysteine + H+ → CO2 + Pantetheine 4'-phosphate  (cytosol)
   Genes: bin_16_metaspades__1_60

7. Pantetheine-phosphate adenylyltransferase, EC 2.7.7.3
   ATP + H+ + Pantetheine 4'-phosphate → Dephospho-CoA + Diphosphate  (cytosol)
   Genes: bin_16_metaspades__18_3

8. Dephospho-CoA kinase, EC 2.7.1.24
   ATP + Dephospho-CoA → ADP + Coenzyme A + H+  (cytosol)
   Genes: bin_16_metaspades__12_23

9. Biotin synthase, EC 2.8.1.6
   Dethiobiotin + 2 Sulfur ⇌ Biotin + Hydrogen sulfide  (cytosol)
   Genes: bin_16_metaspades__21_9

10. Cyclic pyranopterin monophosphate synthase, EC 4.1.99.18
   GTP + H2O → Cyclic pyranopterin monophosphate + Diphosphate  (cytosol)
   Genes: bin_16_metaspades__3_31

11. Molybdopterin synthase
   Cyclic pyranopterin monophosphate + Cu2+ + 2 MoaD Protein with thiocarboxylate → 5 H+ + 2 MoaD Protein with carboxylate + Molybdopterin  (cytosol)
   Genes: bin_16_metaspades__1_11

12. Molybdopterin synthase sulfurylase
   ATP + H+ + MoaD Protein with carboxylate → MoaD Protein with bound AMP + Diphosphate  (cytosol)

13. MoaD sulfuration (nadh, assumed)
   IscS with bound sulfur + MoaD Protein with bound AMP + Nicotinamide adenine dinucleotide - reduced → AMP + IscS sulfur acceptor protein + MoaD Protein with thiocarboxylate + Nicotinamide adenine dinucleotide  (cytosol)
   Genes: bin_16_metaspades__1_11 or bin_16_metaspades__1_46

14. ISC Cysteine desulfuration
   L-Cysteine + IscS sulfur acceptor protein → L-Alanine + IscS with bound sulfur  (cytosol)
   Genes: bin_16_metaspades__1_46

15. ISC [2Fe-2S] regeneration
   [2Fe-1S] desulfurated iron-sulfur cluster + IscS with bound sulfur + IscU scaffold protein → 4 H+ + IscS sulfur acceptor protein + IscU with bound [2Fe-2S] cluster  (cytosol)
   Genes: bin_16_metaspades__1_45 or bin_16_metaspades__1_46

16. ISC [2Fe-2S] Synthesis II
   Flavin adenine dinucleotide reduced + 2 Fe2+ + 2 IscS with bound sulfur + IscU with bound [2Fe-2S] cluster → Flavin adenine dinucleotide oxidized + 6 H+ + 2 IscS sulfur acceptor protein + IscU with two bound [2Fe-2S] clusters  (cytosol)
   Genes: bin_16_metaspades__1_45 or bin_16_metaspades__1_46

17. ISC [4Fe-4S] Reduction
   Flavin adenine dinucleotide reduced + 2 H+ + IscU with two bound [2Fe-2S] clusters → Flavin adenine dinucleotide oxidized + IscU with bound [4Fe-4S] cluster  (cytosol)
   Genes: bin_16_metaspades__1_45 or bin_16_metaspades__1_46

18. ISC [4Fe-4S] Transfer
   4 H+ + IscU with bound [4Fe-4S] cluster → [4Fe-4S] iron-sulfur cluster + IscU scaffold protein  (cytosol)
   Genes: bin_16_metaspades__1_45 or bin_16_metaspades__1_46

19. Lipoate synthase
   [4Fe-4S] iron-sulfur cluster + 2 S-Adenosyl-L-methionine + H+ + Nicotinamide adenine dinucleotide + Octanoate (protein bound) → [2Fe-2S] iron-sulfur cluster + 2 5'-Deoxyadenosine + 2 Fe2+ + Lipoate (protein bound) + 2 L-Methionine + Nicotinamide adenine dinucleotide - reduced  (cytosol)
   Genes: bin_16_metaspades__11_15

20. Biotin synthase
   [2Fe-2S] iron-sulfur cluster + S-Adenosyl-L-methionine + Dethiobiotin → [2Fe-1S] desulfurated iron-sulfur cluster + Biotin + 5'-Deoxyadenosine + H+ + L-Methionine  (cytosol)

21. 5'-deoxyadenosine nuclosidase
   5'-Deoxyadenosine + H2O → 5'-deoxyribose + Adenine  (cytosol)

22. ISC [2Fe-2S] Transfer
   4 H+ + IscU with bound [2Fe-2S] cluster → [2Fe-2S] iron-sulfur cluster + IscU scaffold protein  (cytosol)
   Genes: bin_16_metaspades__1_45 or bin_16_metaspades__1_46

23. Molybdopterin adenylyltransferase, EC 2.7.7.75
   ATP + H+ + Molybdopterin → Adenylated molybdopterin + Diphosphate  (cytosol)
   Genes: bin_16_metaspades__3_27

24. Bis-molybdenum cofactor synthase
   Molybdenum cofactor + Adenylated molybdopterin → AMP + Bis-molybdenum cofactor + Cu2+  (cytosol)
   Genes: bin_16_metaspades__3_33

25. Bis-molybdopterin guanine dinucleotide synthase (single GDP)
   Bis-molybdenum cofactor + GTP + H+ → Bis-molybdopterin mono-guanine dinucleotide + Diphosphate  (cytosol)

26. Bis-molybdopterin guanine dinucleotide synthase
   Bis-molybdopterin mono-guanine dinucleotide + GTP + H+ → Bis-molybdopterin guanine dinucleotide + Diphosphate  (cytosol)

27. Molybdenum cofactor synthase
   2 H+ + Molybdate + Adenylated molybdopterin → AMP + Cu2+ + H2O + Molybdenum cofactor  (cytosol)
   Genes: bin_16_metaspades__3_33

28. GDP diphosphokinase, EC 2.7.6.5
   ATP + GDP → AMP + H+ + Guanosine 3',5'-bis(diphosphate)  (cytosol)
   Genes: bin_16_metaspades__4_51

29. Guanosine-3',5'-bis(diphosphate) 3'-diphosphatase, EC 3.1.7.2
   H2O + Guanosine 3',5'-bis(diphosphate) → GDP + Diphosphate  (cytosol)
   Genes: bin_16_metaspades__3_63

30. GTP cyclohydrolase I, EC 3.5.4.16
   GTP + H2O → 2-Amino-4-hydroxy-6-(erythro-1,2,3-trihydroxypropyl)dihydropteridine triphosphate + Formate + H+  (cytosol)

31. Dihydroneopterin triphosphate pyrophosphatase, EC 3.6.1.67
   2-Amino-4-hydroxy-6-(erythro-1,2,3-trihydroxypropyl)dihydropteridine triphosphate + H2O → Dihydroneopterin monophosphate + H+ + Diphosphate  (cytosol)
   Genes: bin_16_metaspades__42_5 or bin_16_metaspades__92_1

32. Dihydroneopterin monophosphate dephosphorylase, EC 3.6.1.-
   Dihydroneopterin monophosphate + H2O → Dihydroneopterin + Phosphate  (cytosol)
   Genes: bin_16_metaspades__42_5 or bin_16_metaspades__92_1

33. Dihydroneopterin aldolase reversible, EC 4.1.2.25
   Dihydroneopterin ⇌ 6-hydroxymethyl dihydropterin + Glycolaldehyde  (cytosol)
   Genes: bin_16_metaspades__93_2

34. 6-hydroxymethyl-dihydropterin pyrophosphokinase, EC 2.7.6.3
   6-hydroxymethyl dihydropterin + ATP → 6-hydroxymethyl-dihydropterin pyrophosphate + AMP + H+  (cytosol)

35. Dihydropteroate synthase, EC 2.5.1.15
   4-Aminobenzoate + 6-hydroxymethyl-dihydropterin pyrophosphate → Dihydropteroate + Diphosphate  (cytosol)

36. Dihydrofolate synthase, EC 6.3.2.17
   ATP + Dihydropteroate + L-Glutamate → ADP + 7,8-Dihydrofolate + H+ + Phosphate  (cytosol)
   Genes: bin_16_metaspades__3_30

37. Dihydrofolate reductase, EC 1.5.1.3
   7,8-Dihydrofolate + H+ + Nicotinamide adenine dinucleotide phosphate - reduced ⇌ Nicotinamide adenine dinucleotide phosphate + 5,6,7,8-Tetrahydrofolate  (cytosol)

38. GTP diphosphokinase, EC 2.7.6.5
   ATP + GTP → AMP + Guanosine 3'-diphosphate 5'-triphosphate + H+  (cytosol)
   Genes: bin_16_metaspades__4_51

39. Guanosine 3'-diphosphate 5'-triphosphate 3'-diphosphatase, EC 3.1.7.2
   Guanosine 3'-diphosphate 5'-triphosphate + H2O → GTP + Diphosphate  (cytosol)
   Genes: bin_16_metaspades__3_63

40. 3-methyl-2-oxobutanoate hydroxymethyltransferase, EC 2.1.2.11
   3-Methyl-2-oxobutanoate + H2O + 5,10-Methylenetetrahydrofolate → 2-Dehydropantoate + 5,6,7,8-Tetrahydrofolate  (cytosol)
   Genes: bin_16_metaspades__3_2 or bin_16_metaspades__3_3

41. 2-dehydropantoate 2-reductase, EC 1.1.1.169
   2-Dehydropantoate + H+ + Nicotinamide adenine dinucleotide phosphate - reduced → Nicotinamide adenine dinucleotide phosphate + (R)-Pantoate  (cytosol)

42. NAD diphosphatase, EC 3.6.1.9
   H2O + Nicotinamide adenine dinucleotide → AMP + 2 H+ + NMN  (cytosol)
   Genes: bin_16_metaspades__21_3

43. Nicotinamide-nucleotide adenylyltransferase, EC 2.7.7.18
   ATP + H+ + NMN → Nicotinamide adenine dinucleotide + Diphosphate  (cytosol)
   Genes: bin_16_metaspades__3_60

44. NAD kinase, EC 2.7.1.23
   ATP + Nicotinamide adenine dinucleotide → ADP + H+ + Nicotinamide adenine dinucleotide phosphate  (cytosol)
   Genes: bin_16_metaspades__37_4

45. NAD synthase (nh3), EC 6.3.1.5
   ATP + Deamino-NAD+ + Ammonium → AMP + H+ + Nicotinamide adenine dinucleotide + Diphosphate  (cytosol)
   Genes: bin_16_metaspades__112_1

46. Nicotinamidase, EC 3.5.1.19
   H2O + Nicotinamide → Nicotinate + Ammonium  (cytosol)
   Genes: bin_16_metaspades__35_8 or bin_16_metaspades__39_1

47. Naphthoate synthase, EC 4.1.3.36
   O-Succinylbenzoyl-CoA → Coenzyme A + 1,4-Dihydroxy-2-naphthoate  (cytosol)

48. 1,4-dihydroxy-2-naphthoate octaprenyltransferase
   1,4-Dihydroxy-2-naphthoate + All-trans-Octaprenyl diphosphate → 2-Demethylmenaquinone 8 + CO2 + H+ + Diphosphate  (cytosol)

49. S-adenosylmethione:2-demethylmenaquinone methyltransferase
   2-Demethylmenaquinone 8 + S-Adenosyl-L-methionine → S-Adenosyl-L-homocysteine + H+ + Menaquinone 8  (cytosol)

50. Octanoate non-lipoylated apo domain ligase
   ATP + H+ + Octanoate (n-C8:0) → AMP + Octanoate (protein bound) + Diphosphate  (cytosol)
   Genes: bin_16_metaspades__4_13

51. Phosphomethylpyrimidine kinase, EC 2.7.4.7
   4-Amino-2-methyl-5-phosphomethylpyrimidine + ATP → 2-Methyl-4-amino-5-hydroxymethylpyrimidine diphosphate + ADP  (cytosol)

52. Thiamine-phosphate diphosphorylase, EC 2.5.1.3
   2-Methyl-4-amino-5-hydroxymethylpyrimidine diphosphate + 4-Methyl-5-(2-phosphoethyl)-thiazole + H+ → Diphosphate + Thiamin monophosphate  (cytosol)

53. Thiamine-phosphate kinase, EC 2.7.4.16
   ATP + Thiamin monophosphate → ADP + Thiamine diphosphate  (cytosol)
   Genes: bin_16_metaspades__28_8

54. Pyridoxine kinase, EC 2.7.1.35
   ATP + Pyridoxine → ADP + H+ + Pyridoxine 5'-phosphate  (cytosol)

55. Pyridoxine 5'-phosphate oxidase, EC 1.4.3.5
   O2 + Pyridoxine 5'-phosphate → Hydrogen peroxide + Pyridoxal 5'-phosphate  (cytosol)
   Genes: bin_16_metaspades__6_11

56. D-alanine transaminase
   D-Alanine + Pyridoxal 5'-phosphate → Pyridoxamine 5'-phosphate + Pyruvate  (cytosol)

57. Pyridoxamine 5'-phosphate oxidase, EC 1.4.3.5
   H2O + O2 + Pyridoxamine 5'-phosphate → Hydrogen peroxide + Ammonium + Pyridoxal 5'-phosphate  (cytosol)
   Genes: bin_16_metaspades__6_11

58. 1-deoxy-D-xylulose 5-phosphate synthase, EC 2.2.1.7
   Glyceraldehyde 3-phosphate + H+ + Pyruvate → CO2 + 1-deoxy-D-xylulose 5-phosphate  (cytosol)
   Genes: bin_16_metaspades__37_5

59. 1-deoxy-D-xylulose reductoisomerase, EC 1.1.1.267
   1-deoxy-D-xylulose 5-phosphate + H+ + Nicotinamide adenine dinucleotide phosphate - reduced → 2-C-methyl-D-erythritol 4-phosphate + Nicotinamide adenine dinucleotide phosphate  (cytosol)
   Genes: bin_16_metaspades__12_3

60. 2-C-methyl-D-erythritol 4-phosphate cytidylyltransferase, EC 2.7.7.60
   2-C-methyl-D-erythritol 4-phosphate + CTP + H+ → 4-(cytidine 5'-diphospho)-2-C-methyl-D-erythritol + Diphosphate  (cytosol)
   Genes: bin_16_metaspades__4_26

61. 4-(cytidine 5'-diphospho)-2-C-methyl-D-erythritol kinase, EC 2.7.1.148
   4-(cytidine 5'-diphospho)-2-C-methyl-D-erythritol + ATP → 2-phospho-4-(cytidine 5'-diphospho)-2-C-methyl-D-erythritol + ADP + H+  (cytosol)

62. 2-C-methyl-D-erythritol 2,4-cyclodiphosphate synthase, EC 4.6.1.12
   2-phospho-4-(cytidine 5'-diphospho)-2-C-methyl-D-erythritol → 2-C-methyl-D-erythritol 2,4-cyclodiphosphate + CMP  (cytosol)
   Genes: bin_16_metaspades__4_26

63. 2C-methyl-D-erythritol 2,4 cyclodiphosphate dehydratase
   2-C-methyl-D-erythritol 2,4-cyclodiphosphate + Nicotinamide adenine dinucleotide - reduced → 1-hydroxy-2-methyl-2-(E)-butenyl 4-diphosphate + H2O + Nicotinamide adenine dinucleotide  (cytosol)
   Genes: bin_16_metaspades__28_1

64. 1-hydroxy-2-methyl-2-(E)-butenyl 4-diphosphate reductase (dmpp), EC 1.17.1.2
   H+ + 1-hydroxy-2-methyl-2-(E)-butenyl 4-diphosphate + Nicotinamide adenine dinucleotide - reduced → Dimethylallyl diphosphate + H2O + Nicotinamide adenine dinucleotide  (cytosol)
   Genes: bin_16_metaspades__14_4

65. Dimethylallyltranstransferase, EC 2.5.1.1
   Dimethylallyl diphosphate + Isopentenyl diphosphate → Geranyl diphosphate + Diphosphate  (cytosol)

66. Geranyltranstransferase, EC 2.5.1.10
   Geranyl diphosphate + Isopentenyl diphosphate → Farnesyl diphosphate + Diphosphate  (cytosol)

67. Octaprenyl pyrophosphate synthase, EC 2.5.1.90
   Farnesyl diphosphate + 5 Isopentenyl diphosphate → All-trans-Octaprenyl diphosphate + 5 Diphosphate  (cytosol)

68. Undecaprenyl diphosphate synthase, EC 2.5.1, 2.5.1.31, 2.5.1.
   Farnesyl diphosphate + 8 Isopentenyl diphosphate → 8 Diphosphate + Undecaprenyl diphosphate  (cytosol)
   Genes: bin_16_metaspades__1_20

69. 1-hydroxy-2-methyl-2-(E)-butenyl 4-diphosphate reductase (ipdp), EC 1.17.1.2
   H+ + 1-hydroxy-2-methyl-2-(E)-butenyl 4-diphosphate + Nicotinamide adenine dinucleotide - reduced → H2O + Isopentenyl diphosphate + Nicotinamide adenine dinucleotide  (cytosol)
   Genes: bin_16_metaspades__14_4

70. Thiazole phosphate synthesis
   ATP + L-Cysteine + 1-deoxy-D-xylulose 5-phosphate + L-Tyrosine → 4-Methyl-5-(2-phosphoethyl)-thiazole + L-Alanine + AMP + CO2 + H+ + H2O + Diphosphate + 4-Hydroxy-benzyl alcohol  (cytosol)
   Genes: bin_16_metaspades__48_5

71. Pyridoxine 5'-phosphate oxidase (anaerboic
   Nicotinamide adenine dinucleotide + Pyridoxine 5'-phosphate → H+ + Nicotinamide adenine dinucleotide - reduced + Pyridoxal 5'-phosphate  (cytosol)

72. Riboflavin kinase, EC 2.7.1.26
   ATP + Riboflavin → ADP + FMN + H+  (cytosol)
   Genes: bin_16_metaspades__2_29 or bin_16_metaspades__8_31

73. FMN adenylyltransferase, EC 2.7.7.2
   ATP + FMN + H+ → Flavin adenine dinucleotide oxidized + Diphosphate  (cytosol)
   Genes: bin_16_metaspades__2_29

74. FMN reductase, EC 1.5.1.42
   FMN + H+ + Nicotinamide adenine dinucleotide - reduced → Reduced FMN + Nicotinamide adenine dinucleotide  (cytosol)
   Genes: bin_16_metaspades__16_6

75. 4-aminobenzoate synthase, EC 4.1.3.38
   4-amino-4-deoxychorismate → 4-Aminobenzoate + H+ + Pyruvate  (cytosol)

76. Thiamine kinase, EC 2.7.1.89
   ATP + Thiamin → ADP + H+ + Thiamin monophosphate  (cytosol)